Hyphomicrobium-nitrativorans (paromita98/RECONSTRUCTION-OF-GENOME-SCALE-METABOLIC-MODEL): sulfolactate degradation III
Organism: Hyphomicrobium nitrativorans
7 reactions and 4 genes.

1. L-Aspartate:2-oxoglutarate aminotransferase, EC 2.6.1.1
   2-Oxoglutarate + L-Aspartate ⇌ L-Glutamate + Oxaloacetate  (cytosol)
   Genes: NC_022997_1_1912872_1914077

2. L-Phenylalanine:2-oxoglutarate aminotransferase, EC 2.6.1.1, 2.6.1.57, 2.6.1.27
   2-Oxoglutarate + L-Phenylalanine ⇌ L-Glutamate + Phenylpyruvate  (cytosol)
   Genes: NC_022997_1_1834355_1835497 or NC_022997_1_1912872_1914077

3. L-Tyrosine:2-oxoglutarate aminotransferase, EC 2.6.1.1
   2-Oxoglutarate + L-Tyrosine ⇌ L-Glutamate + p-hydroxyphenylpyruvate  (cytosol)
   Genes: NC_022997_1_1834355_1835497 or NC_022997_1_1912872_1914077

4. L-Cysteine:2-oxoglutarate aminotransferase, EC 2.6.1.3
   2-Oxoglutarate + L-Cysteine ⇌ L-Glutamate + Mercaptopyruvate  (cytosol)
   Genes: NC_022997_1_1912872_1914077 or NC_022997_1_3286014_3287189 or NC_022997_1_683362_682187

5. L-Cysteate:2-oxoglutarate aminotransferase, EC 2.6.1.1
   2-Oxoglutarate + L-Cysteate ⇌ L-Glutamate + 3-Sulfopyruvate  (cytosol)
   Genes: NC_022997_1_1912872_1914077

6. 3-Sulfino-L-alanine:2-oxoglutarate aminotransferase, EC 2.6.1.1
   2-Oxoglutarate + 3-Sulfinoalanine ⇌ L-Glutamate + 3-Sulfinopyruvate  (cytosol)
   Genes: NC_022997_1_1912872_1914077

7. L-erythro-4-Hydroxyglutamate:2-oxoglutarate aminotransferase, EC 2.6.1.1
   2-Oxoglutarate + (2S,4R)-2-amino-4-hydroxypentanedioate ⇌ L-Glutamate + (2R)-2-hydroxy-4-oxopentanedioate  (cytosol)
   Genes: NC_022997_1_1912872_1914077

Genes: NC_022997_1_1912872_1914077, NC_022997_1_1834355_1835497, NC_022997_1_3286014_3287189, NC_022997_1_683362_682187